One subsystem of Lactobacillus sp. HMSC078F07 (Tjmoutinho/Lactobacillus), a genome-scale metabolic model of Lactobacillus sp. HMSC078F07: 6 reactions and 1 gene.
The model file names no subsystems; reactions are grouped by the subsystem or pathway that their identifiers have in BiGG, VMH, KEGG or MetaCyc, so a group may be only a fragment of its pathway.

1. hydroxycinnamoyl-CoA:anthocyanidin 3,5-diglucoside 5-O-glucoside-6'''-O-hydroxycinnamoyltransferase, EC 2.3.1.153
   4-Coumaroyl-CoA + Pelargonin ⇌ CoA + Pelargonidin 3-O-beta-D-glucoside 5-O-(6-coumaroyl-beta-D-glucoside)  (cytosol)
   Genes: 1715181_._3_._peg_._1854

2. hydroxycinnamoyl-CoA:anthocyanidin 3,5-diglucoside 5-O-glucoside-6'''-O-hydroxycinnamoyltransferase, EC 2.3.1.153
   Caffeoyl-CoA + Cyanin ⇌ CoA + Cyanidin 3-glucoside 5-caffeoylglucoside  (cytosol)
   Genes: 1715181_._3_._peg_._1854

3. hydroxycinnamoyl-CoA:anthocyanidin 3,5-diglucoside 5-O-glucoside-6'''-O-hydroxycinnamoyltransferase, EC 2.3.1.153
   Caffeoyl-CoA + Delphin ⇌ CoA + Delphinidin 3-glucoside 5-caffoyl-glucoside  (cytosol)
   Genes: 1715181_._3_._peg_._1854

4. hydroxycinnamoyl-CoA:anthocyanidin 3,5-diglucoside 5-O-glucoside-6'''-O-hydroxycinnamoyltransferase, EC 2.3.1.153
   4-Coumaroyl-CoA + Delphin ⇌ CoA + Delphinidin 3-O-beta-D-glucoside 5-O-(6-coumaroyl-beta-D-glucoside)  (cytosol)
   Genes: 1715181_._3_._peg_._1854

5. hydroxycinnamoyl-CoA:anthocyanidin 3,5-diglucoside 5-O-glucoside-6'''-O-hydroxycinnamoyltransferase, EC 2.3.1.153
   Caffeoyl-CoA + Pelargonin ⇌ CoA + Pelargonidin 3-glucoside 5-caffeoylglucoside  (cytosol)
   Genes: 1715181_._3_._peg_._1854

6. hydroxycinnamoyl-CoA:anthocyanidin 3,5-diglucoside 5-O-glucoside-6'''-O-hydroxycinnamoyltransferase, EC 2.3.1.153
   4-Coumaroyl-CoA + Cyanin ⇌ CoA + Cyanidin 3-O-beta-D-glucoside 5-O-(6-coumaroyl-beta-D-glucoside)  (cytosol)
   Genes: 1715181_._3_._peg_._1854

Subsystem: Anthocyanin biosynthesis